# Cardiolipin Biosynthesis CL(8:0/11:0/a-15:0/a-25:0) (SMP0669126)

Organism: Rattus norvegicus
Category: Metabolite Pathway / Metabolic
Propagated by homology from SMP0227755

## Summary
Cardiolipin (CL) is an important component of the inner mitochondrial membrane where it constitutes about 20% of the total lipid composition. It is essential for the optimal function of numerous enzymes that are involved in mitochondrial energy metabolism (Wikipedia). Cardiolipin biosynthesis occurs mainly in the mitochondria, but there also exists an alternative synthesis route for CDP-diacylglycerol that takes place in the endoplasmic reticulum. This second route may supplement this pathway. All membrane-localized enzymes are coloured dark green in the image. First, dihydroxyacetone phosphate (or glycerone phosphate) from glycolysis is used by the cytosolic enzyme glycerol-3-phosphate dehydrogenase [NAD(+)] to synthesize sn-glycerol 3-phosphate. Second, the mitochondrial outer membrane enzyme glycerol-3-phosphate acyltransferase esterifies an acyl-group to the sn-1 position of sn-glycerol 3-phosphate to form 1-acyl-sn-glycerol 3-phosphate (lysophosphatidic acid or LPA). Third, the enzyme 1-acyl-sn-glycerol-3-phosphate acyltransferase converts LPA into phosphatidic acid (PA or 1,2-diacyl-sn-glycerol 3-phosphate) by esterifying an acyl-group to the sn-2 position of the glycerol backbone. PA is then transferred to the inner mitochondrial membrane to continue cardiolipin synthesis. Fourth, magnesium-dependent phosphatidate cytidylyltransferase catalyzes the conversion of PA into CDP-diacylglycerol. Fifth, CDP-diacylglycerol--glycerol-3-phosphate 3-phosphatidyltransferase synthesizes phosphatidylglycerophosphate (PGP). Sixth, phosphatidylglycerophosphatase and protein-tyrosine phosphatase dephosphorylates PGP to form phosphatidylglycerol (PG). Last, cardiolipin synthase catalyzes the synthesis of cardiolipin by transferring a phosphatidyl group from a second CDP-diacylglycerol to PG. It requires a divalent metal cation cofactor.

## References
PMID 15057822, PMID 22673903, PMID 15489334, PMID 15632090